One subsystem of Dehalococcoides ethenogenes 195 (ModelSEED/ProjectNotebooks), a genome-scale metabolic model of Dehalococcoides mccartyi 195: 26 reactions and 22 genes.
The model file names no subsystems; reactions are grouped by the subsystem or pathway that their identifiers have in BiGG, VMH, KEGG or MetaCyc, so a group may be only a fragment of its pathway.

1. UMP:pyrophosphate phosphoribosyltransferase, EC 2.4.2.9
   Uracil + PRPP -> UMP + PPi  (cytosol)
   Genes: peg_1090

2. ATP:nucleoside-phosphate phosphotransferase, EC 2.7.4.14, 2.7.4.22, 2.7.4.4
   UMP + ATP <-> ADP + UDP  (cytosol)
   Genes: peg_513

3. Carbon-dioxide:L-glutamine amido-ligase (ADP-forming,, EC 6.3.5.5
   H2CO3 + H2O + L-Glutamine + 2 ATP -> Phosphate + 2 ADP + Carbamoylphosphate + L-Glutamate + H+  (cytosol)
   Genes: peg_1103 and peg_1104

4. Carbamoyl-phosphate:L-aspartate carbamoyltransferase, EC 2.1.3.2
   L-Aspartate + Carbamoylphosphate -> Phosphate + N-Carbamoyl-L-aspartate + 2 H+  (cytosol)
   Genes: peg_1091

5. (S)-Dihydroorotate amidohydrolase, EC 3.5.2.3
   S-Dihydroorotate + H2O <-> N-Carbamoyl-L-aspartate + H+  (cytosol)
   Genes: peg_1102

6. Uracil hydro-lyase (adding D-ribose 5-phosphate), EC 3.2.-.-, 4.2.1.70
   ribose-5-phosphate + Uracil <-> Pseudouridine 5'-phosphate + H2O  (cytosol)
   Genes: peg_1330 or peg_395 or peg_884

7. (S)-Dihydroorotate:oxygen oxidoreductase, EC 1.3.3.1, 1.3.98.1
   O2 + S-Dihydroorotate -> H2O2 + Orotate  (cytosol)
   Genes: peg_1327 and peg_1105

8. Orotidine-5'-phosphate:pyrophosphate phosphoribosyltransferase, EC 2.4.2.10
   PRPP + Orotate -> Orotidylic acid + PPi  (cytosol)
   Genes: peg_1085

9. Orotidine-5'-phosphate carboxy-lyase, EC 4.1.1.23
   Orotidylic acid + H+ -> CO2 + UMP  (cytosol)
   Genes: peg_25

10. ATP:nucleoside-diphosphate phosphatransferase, EC 2.7.4.6
   UDP + ATP <-> UTP + ADP  (cytosol)
   Genes: peg_531

11. UTP:ammonia ligase(ADP-forming), EC 6.3.4.2
   UTP + NH3 + ATP <-> Phosphate + ADP + CTP + 2 H+  (cytosol)
   Genes: peg_1362

12. Ribonucleotide reductase: CTP, EC 1.17.4.2
   trdrd + CTP -> trdox + dCTP + H2O  (cytosol)
   Genes: GAP

13. dCTP aminohydrolase, EC 3.5.4.13
   dCTP + H2O + H+ -> NH3 + dUTP  (cytosol)
   Genes: GAP

14. dUTP nucleotidohydrolase, EC 3.6.1.19, 3.6.1.23
   H2O + dUTP -> dUMP + PPi  (cytosol)
   Genes: peg_552 or peg_1574

15. 5,10-Methylenetetrahydrofolate:dUMP C-methyltransferase, EC 2.1.1.45
   5-10-Methylenetetrahydrofolate + dUMP -> dTMP + Dihydrofolate  (cytosol)
   Genes: peg_1006

16. ATP:dTMP phosphotransferase, EC 2.7.4.12, 2.7.4.13, 2.7.4.9
   dTMP + ATP <-> ADP + dTDP  (cytosol)
   Genes: peg_876

17. ATP:nucleoside-diphosphate phosphatransferase, EC 2.7.4.6
   dTDP + ATP <-> ADP + TTP  (cytosol)
   Genes: peg_531

18. 5'-nucleotidase (dUMP), EC 3.1.3.5
   H2O + dUMP -> Phosphate + Deoxyuridine + H+  (cytosol)
   Genes: peg_989

19. ATP:dTMP phosphotransferase, EC 2.7.4.4, 2.7.4.9
   dUMP + ATP <-> ADP + dUDP  (cytosol)
   Genes: peg_513

20. ATP:nucleoside-diphosphate phosphatransferase, EC 2.7.4.6
   dUDP + ATP <-> ADP + dUTP  (cytosol)
   Genes: peg_531

21. ATP:nucleoside-diphosphate phosphatransferase, EC 2.7.4.6
   ATP + dCDP <-> ADP + dCTP  (cytosol)
   Genes: peg_531

22. TRDR, EC 1.6.4.5, 1.8.1.9
   trdox + NADPH + H+ <-> trdrd + NADP  (cytosol)
   Genes: peg_922

23. ATP:nucleoside-diphosphate phosphatransferase, EC 2.7.4.6
   CDP + ATP <-> ADP + CTP  (cytosol)
   Genes: peg_531

24. UTP:ammonia ligase(ADP-forming), EC 6.3.4.2
   UTP + H2O + L-Glutamine + ATP -> Phosphate + ADP + CTP + L-Glutamate + 2 H+  (cytosol)
   Genes: peg_1362

25. Uridine triphosphate pyrophosphohydrolase, EC 3.6.1.19, 3.6.1.8
   UTP + H2O -> UMP + PPi  (cytosol)
   Genes: peg_1574

26. ATP:CMP phosphotransferase, EC 2.7.4.14, 2.7.4.25
   CMP + ATP <-> ADP + CDP  (cytosol)
   Genes: GAP

Genes: peg_922, peg_1090, peg_25, GAP, peg_1006, peg_989, peg_876, peg_531, peg_513, peg_552, peg_1574, peg_1362, peg_1103, peg_1104, peg_1330, peg_395, peg_884, peg_1085, peg_1327, peg_1105, peg_1091, peg_1102

Subsystem: Pyrimidine metabolism